AGORA2 Escherichia coli PA41: Pentose phosphate pathway
Organism: Escherichia coli PA41
25 reactions and 19 genes.

1. 5-dehydro-D-gluconate reductase (5DGLCNR), EC 1.1.1.69
   5-Dehydro-D-gluconate + H+ + NADPH ⇌ D-gluconate + NADP+  (cytosol)

2. gluconokinase (GNK), EC 2.7.1.12
   ATP + D-gluconate → 6-Phospho-D-gluconate + ADP + H+  (cytosol)
   Genes: BF00_RS05570

3. 6-phosphogluconate dehydratase (EDD), EC 4.2.1.12
   6-Phospho-D-gluconate → 2-Dehydro-3-deoxy-D-gluconate 6-phosphate + H2O  (cytosol)
   Genes: 1005509.3.2417_2.peg

4. 2-dehydro-3-deoxy-phosphogluconate aldolase (EDA), EC 4.1.2.14
   2-Dehydro-3-deoxy-D-gluconate 6-phosphate → Glyceraldehyde 3-phosphate + Pyruvate  (cytosol)

5. 2-Deoxy-D-ribose-5-phosphate acetaldehyde-lyase (DRPAr), EC 4.1.2.4
   2-deoxy-D-ribose 5-phosphate(2-) ⇌ Acetaldehyde + Glyceraldehyde 3-phosphate  (cytosol)
   Genes: BF00_RS00435

6. Transaldolase (TALA), EC 2.2.1.2
   Glyceraldehyde 3-phosphate + Sedoheptulose 7-phosphate ⇌ D-Erythrose 4-phosphate + D-Fructose 6-phosphate  (cytosol)
   Genes: 1005509.3.3240_41.peg or 1005509.3.5351_41.peg

7. Sedoheptulose 1,7-bisphosphate D-glyceraldehyde-3-phosphate-lyase (FBA3), EC 4.1.2.13
   Sedoheptulose 1,7-bisphosphate ⇌ Dihydroxyacetone phosphate + D-Erythrose 4-phosphate  (cytosol)
   Genes: BF00_RS07915 or BF00_RS12115

8. Transketolase (TKT2), EC 2.2.1.1
   D-Erythrose 4-phosphate + D-xylulose 5-phosphate(2-) ⇌ D-Fructose 6-phosphate + Glyceraldehyde 3-phosphate  (cytosol)
   Genes: 1005509.3.3241_42.peg or 1005509.3.3739_42.peg

9. Transketolase (TKT1), EC 2.2.1.1
   alpha-D-Ribose 5-phosphate + D-xylulose 5-phosphate(2-) ⇌ Glyceraldehyde 3-phosphate + Sedoheptulose 7-phosphate  (cytosol)
   Genes: 1005509.3.3241_42.peg or 1005509.3.3739_42.peg

10. ATPSedoheptulose 7-phosphate 1-phosphotransferase (PFK_3), EC 2.7.1.11
   ATP + Sedoheptulose 7-phosphate → ADP + H+ + Sedoheptulose 1,7-bisphosphate  (cytosol)
   Genes: BF00_RS02945

11. Phosphogluconate Dehydrogenase (GND), EC 1.1.1.351, 1.1.1.44
   6-Phospho-D-gluconate + NADP+ → CO2 + NADPH + D-ribulose 5-phosphate(2-)  (cytosol)
   Genes: 1005509.3.2688_18.peg

12. Ribulose 5-Phosphate 3-Epimerase (RPE), EC 5.1.3.1
   D-ribulose 5-phosphate(2-) ⇌ D-xylulose 5-phosphate(2-)  (cytosol)
   Genes: BF00_RS05850

13. Ribose-5-Phosphate Isomerase (RPI), EC 5.3.1.6
   alpha-D-Ribose 5-phosphate ⇌ D-ribulose 5-phosphate(2-)  (cytosol)

14. Deoxyribokinase (DRBK), EC 2.7.1.15
   ATP + 2-deoxy-D-ribose → 2-deoxy-D-ribose 5-phosphate(2-) + ADP + H+  (cytosol)
   Genes: BF00_RS03685

15. 2-Deoxy-D-Ribose 1-Phosphate 1, 5-Phosphomutase Ec:5.4.2.7 (r0570)
   2-Deoxy-D-ribose 1-phosphate ⇌ 2-deoxy-D-ribose 5-phosphate(2-)  (cytosol)
   Genes: BF00_RS00425

16. glucose 6-phosphate dehydrogenase (G6PDH2)
   D-Glucose 6-phosphate + NADP+ → 6-phospho-D-glucono-1,5-lactone + H+ + NADPH  (cytosol)
   Genes: BF00_RS13915

17. 6-Phosphogluconolactonase (PGL), EC 3.1.1.31
   6-phospho-D-glucono-1,5-lactone + H2O → 6-Phospho-D-gluconate + H+  (cytosol)
   Genes: 1005509.3.908_32.peg

18. Glucose dehydrogenase (ubiquinone-8 as acceptor), periplasmatic (GLCDepp)
   D-glucose [periplasm] + H2O [periplasm] + Ubiquinone-8 [cytosol] → D-gluconate [periplasm] + H+ [periplasm] + Ubiquinol-8 [cytosol]

19. L-idonate 5-dehydrogenase (IDOND), EC 1.1.1.264
   5-Dehydro-D-gluconate + H+ + NADH ⇌ L-Idonate + NAD+  (cytosol)

20. Phosphopentomutase (PPM), EC 5.4.2.-, 5.4.2.2, 5.4.2.7
   alpha-D-Ribose 1-phosphate ⇌ alpha-D-Ribose 5-phosphate  (cytosol)
   Genes: BF00_RS00425

21. Phosphoribosylpyrophosphate Synthetase (PRPPS), EC 2.7.6.1
   ATP + alpha-D-Ribose 5-phosphate ⇌ AMP + H+ + 5-Phospho-alpha-D-ribose 1-diphosphate  (cytosol)
   Genes: BF00_RS17480

22. Ribokinase (RBK), EC 2.7.1.15
   ATP + D-ribose → ADP + H+ + alpha-D-Ribose 5-phosphate  (cytosol)
   Genes: BF00_RS03685

23. D-Ribulokinase (RBK_D), EC 2.7.1.47
   ATP + D-ribulose → ADP + H+ + D-ribulose 5-phosphate(2-)  (cytosol)
   Genes: BF00_RS24925

24. L-ribulokinase (L-ribulose) (RBK_L1), EC 2.7.1.16
   ATP + L-Ribulose → ADP + H+ + L-Ribulose 5-phosphate  (cytosol)
   Genes: BF00_RS24925

25. Xylulokinase (XYLK), EC 2.7.1.17
   ATP + D-xylulose → ADP + H+ + D-xylulose 5-phosphate(2-)  (cytosol)
   Genes: BF00_RS04760

Genes: BF00_RS03685, BF00_RS00435, 1005509.3.2417_2.peg, BF00_RS07915, BF00_RS12115, BF00_RS13915, 1005509.3.2688_18.peg, BF00_RS05570, BF00_RS02945, 1005509.3.908_32.peg, BF00_RS00425, BF00_RS17480, BF00_RS24925, BF00_RS05850, 1005509.3.3240_41.peg, 1005509.3.5351_41.peg, 1005509.3.3241_42.peg, 1005509.3.3739_42.peg, BF00_RS04760